One subsystem of 207340.11 (emmamglass/ProbioticsAndWomensHealth), a genome-scale metabolic model of Roseomonas mucosa: 6 reactions and 12 genes.
The model file names no subsystems; reactions are grouped by the subsystem or pathway that their identifiers have in BiGG, VMH, KEGG or MetaCyc, so a group may be only a fragment of its pathway.
Gene identifiers with a prefix, such as ros:CTJ15_06450, appear to be sequence matches in KEGG and can belong to other species.

reaction | equation | compartment | EC | gene rule | PMID
Myo-Inositol-1(Or 4)-Monophosphatase | Inositol 3-phosphate + H2O → Phosphate + L-Inositol | cytosol | 3.1.3.25 | ros:CTJ15_06450 or ros:CTJ15_07100 or rmuc:FOB66_18895 or rle:RL2621 | -
myo-Inositol:NAD+ 2-oxidoreductase | L-Inositol + NAD ⇌ 2-Inosose + NADH + H+ | cytosol | 1.1.1.18 | bsu:BSU27770 or bbt:BBta_0488 or agv:OJF2_43990 | -
Hexokinase | ATP + D-Glucose ⇌ ADP + H+ + D-glucose-6-phosphate | cytosol | 2.7.1.1, 2.7.1.2 | rmuc:FOB66_17010 or gao:A2G06_08525 | -
Dttp:Alpha-D-Glucose-1-Phosphate Thymidylyltransferase | TTP + Glucose-1-phosphate ⇌ PPi + dTDPglucose | cytosol | 2.7.7.24 | ros:CTJ15_18340 | -
Dtdp-Glucose 4,6-Dehydratase | dTDPglucose → H2O + dTDP-4-oxo-6-deoxy-D-glucose | cytosol | 4.2.1.46 | rmuc:FOB66_20190 | -
dTDP-4-dehydro-6-deoxy-D-glucose 3,5-epimerase | dTDP-4-oxo-6-deoxy-D-glucose ⇌ dTDP-4-oxo-L-rhamnose | cytosol | 5.1.3.13 | rmuc:FOB66_21220 | -

Subsystem: Streptomycin biosynthesis